Fatty Acid Degradation in an organism or community that the file does not name
Subsystem of YH_bin_27_pep (JianfengLiu1/Biohydrogen_GEMs_iMeta), a genome-scale metabolic model of an organism or community that the file does not name. It holds 7 reactions and 2 genes.
The model file names no subsystems; reactions are grouped by the subsystem or pathway that their identifiers have in BiGG, VMH, KEGG or MetaCyc, so a group may be only a fragment of its pathway.

1. Acyl-CoA dehydrogenase (butanoyl-CoA) (ACOAD1), EC 1.3.1.44, 1.3.1.9, 1.3.99.2
   Crotonoyl-CoA + H+ + NADH -> Butanoyl-CoA + NAD+  (cytosol)
   Genes: YH_bin_27_GM001499

2. BTCR
   Butanoyl-CoA + NAD+ -> But-2-enoyl-coa + H+ + NADH  (cytosol)

3. BUTH
   But-2-enoyl-coa + H2O <-> (S)-3-Hydroxybutanoyl-CoA  (cytosol)

4. Acyl-CoA dehydrogenase (hexanoyl-CoA) (ACOAD2), EC 1.3.1.44
   H+ + Trans-Hex-2-enoyl-CoA + NADH <-> Hexanoyl-CoA (n-C6:0CoA) + NAD+  (cytosol)
   Genes: YH_bin_27_GM001499

5. Acyl-CoA dehydrogenase (octanoyl-CoA) (ACOAD3), EC 1.3.99.3
   NAD+ + Octanoyl-CoA (n-C8:0CoA) <-> H+ + NADH + Trans-Oct-2-enoyl-CoA  (cytosol)
   Genes: YH_bin_27_GM001499

6. Fatty acid  CoA ligase  tetradecanoate (FACOAL140)
   ATP + CoA + Tetradecanoate (n-C14:0) -> AMP + Diphosphate + Tetradecanoyl-CoA (n-C14:0CoA)  (cytosol)
   Genes: YH_bin_27_GM001530

7. Acyl-CoA dehydrogenase (tetradecanoyl-CoA) (ACOAD6), EC 1.3.99.3
   NAD+ + Tetradecanoyl-CoA (n-C14:0CoA) <-> H+ + NADH + Trans-Tetradec-2-enoyl-CoA  (cytosol)
   Genes: YH_bin_27_GM001499

Genes: YH_bin_27_GM001499, YH_bin_27_GM001530